Starch and sucrose metabolism in an organism or community that the file does not name
Subsystem of target_model_Cluster24_nrps (kaist-sbml/gem), a genome-scale metabolic model of an organism or community that the file does not name. It holds 8 reactions and 19 genes.

- beta-D-fructofuranose 6-phosphate(2-) + ADP + H+ ⇌ ATP + beta-D-Fructose in the cytoplasm. ATP:D-fructose 6-phosphotransferase, encoded by SVEN_RS01240.
- Maltose + Protein ⇌ maltose 6'-phosphate(2-) + Protein in the cytoplasm. protein-N(pi)-phosphohistidine:maltose 6'-phosphotransferase, encoded by SVEN_RS20130 or SVEN_RS04730.
- Protein + Sucrose ⇌ sucrose 6(F)-phosphate(2-) + Protein in the cytoplasm. protein-Npi-phospho-L-histidine:sugar phosphotransferase, encoded by SVEN_RS20130 or SVEN_RS04730.
- Trehalose + Protein ⇌ alpha,alpha'-Trehalose 6-phosphate + Protein in the cytoplasm. rxn11965, encoded by SVEN_RS20130 or SVEN_RS04730.
- H2O ⇌ alpha-D-glucose + Starch in the cytoplasm. Dextrin 6-alpha-D-glucanohydrolase, encoded by SVEN_RS28345 or SVEN_RS02505 or SVEN_RS02095 or SVEN_RS06910 or SVEN_RS07240.
- H2O ⇌ Cellulose + Cellobiose in the cytoplasm. 1,4-(1,3;1,4)-beta-D-glucan 4-glucanohydrolase, encoded by SVEN_RS33250 or SVEN_RS33255 or SVEN_RS34195 or SVEN_RS34140 or SVEN_RS34395 or SVEN_RS24575 or SVEN_RS32690 or SVEN_RS32680 or SVEN_RS34510.
- H2O ⇌ D-Glucose + (1,3-beta-D-glucosyl)n in the cytoplasm. 1,3-beta-D-Glucan glucanohydrolase, encoded by SVEN_RS32225.
- H2O ⇌ 1,4-beta-D-Xylan + D-Xylose in the cytoplasm. D-xylose xylohydrolase, encoded by SVEN_RS33345.

Genes: SVEN_RS01240, SVEN_RS20130, SVEN_RS04730, SVEN_RS28345, SVEN_RS02505, SVEN_RS02095, SVEN_RS06910, SVEN_RS07240, SVEN_RS33250, SVEN_RS33255, SVEN_RS34195, SVEN_RS34140, SVEN_RS34395, SVEN_RS24575, SVEN_RS32690, SVEN_RS32680, SVEN_RS34510, SVEN_RS32225, SVEN_RS33345